A KEGG organism pathway
Organism: Bacillus megaterium NBRC 15308 = ATCC 14581 (Prokaryotes > Bacteria > Bacilli > Priestia) (part 8 of 9)
The steps and any description are KEGG's general ones. This genome's genes are matched to them by orthology.

[Further reactions]
* Adenosyl cobyrinate hexaamide <=> Adenosyl cobinamide. Adenosyl cobyrinate hexaamide + (R)-1-Aminopropan-2-ol <=> Adenosyl cobinamide + H2O (R05226, EC 3.5.1.90). Catalysed by adenosylcobinamide hydrolase: BG04_4295.
* Indole-3-acetaldehyde <=> Indole-3-acetate. Indole-3-acetaldehyde + NAD+ + H2O <=> Indole-3-acetate + NADH + H+ (R02678, EC 1.2.1.3). Catalysed by aldehyde dehydrogenase (NAD+): BG04_287, BG04_3855, BG04_4339, BG04_4449.
* (Indol-3-yl)acetamide <=> Indole-3-acetate. (Indol-3-yl)acetamide + H2O <=> Indole-3-acetate + Ammonia (R03096, EC 3.5.1.4). Catalysed by amidase: BG04_3326.
* 3-Indoleacetonitrile <=> Indole-3-acetate. 3-Indoleacetonitrile + 2 H2O <=> Indole-3-acetate + Ammonia (R03093, EC 3.5.5.1). Catalysed by nitrilase: nIT4.
* L-Formylkynurenine <=> Formylanthranilate. L-Formylkynurenine + H2O <=> Formylanthranilate + L-Alanine (R03936, EC 3.7.1.3). Catalysed by kynureninase: kynU.
* Formylanthranilate <=> Anthranilate. Formylanthranilate + H2O <=> Formate + Anthranilate (R00988, EC 3.5.1.9). Catalysed by arylformamidase: kynB.
* Anthranilate <=> L-Kynurenine. L-Kynurenine + H2O <=> Anthranilate + L-Alanine (R00987, EC 3.7.1.3). Catalysed by kynureninase: kynU.
* Anthranilate <=> 3-Hydroxyanthranilate. Anthranilate + FADH2 + Oxygen <=> 3-Hydroxyanthranilate + FAD + H2O (R09517, EC 1.14.14.8). Catalysed by anthranilate 3-monooxygenase (FAD) / 4-hydroxyphenylacetate 3-monooxygenase: BG04_470; FAD reductase [NAD(P)H]: BG04_468.
* 3-Hydroxyanthranilate <=> Cinnavalininate. 2 3-Hydroxyanthranilate + 4 Oxygen <=> Cinnavalininate + 2 Superoxide + 2 Hydrogen peroxide + 2 H+ (R02670, EC 1.11.1.6). Catalysed by catalase: katA (BG04_2234), BG04_5541, BG04_5906, BG04_855.
* Nicotinate D-ribonucleotide <=> Nicotinate. Nicotinate D-ribonucleotide + Diphosphate + ADP + Orthophosphate <=> Nicotinate + 5-Phospho-alpha-D-ribose 1-diphosphate + ATP + H2O + H+ (R01724, EC 6.3.4.21). Catalysed by nicotinate phosphoribosyltransferase: BG04_3537, BG04_4515.
* Nicotinate D-ribonucleotide <=> Nicotinate D-ribonucleoside. Nicotinate D-ribonucleotide + H2O <=> Nicotinate D-ribonucleoside + Orthophosphate (R03346, EC 3.1.3.5). Catalysed by 5'-nucleotidase: BG04_909; 2',3'-cyclic-nucleotide 2'-phosphodiesterase / 3'-nucleotidase / 5'-nucleotidase: BG04_5167.
* Nicotinate D-ribonucleoside <=> Nicotinate. Nicotinate D-ribonucleoside + Orthophosphate <=> Nicotinate + alpha-D-Ribose 1-phosphate + H+ (R02295, EC 2.4.2.1). Catalysed by purine-nucleoside phosphorylase: BG04_1312; purine-nucleoside phosphorylase: deoD.
* NAD+ <=> NADP+. ATP + NAD+ <=> ADP + NADP+ (R00104, EC 2.7.1.23). Catalysed by NAD+ kinase: BG04_1791, BG04_3020.
* NAD+ <=> Nicotinamide. NAD+ + Histone N6-acetyl-L-lysine + H2O <=> Nicotinamide + Histone-L-lysine + O-Acetyl-ADP-ribose + H+ (R10633, EC 2.3.1.286). Catalysed by NAD-dependent protein deacetylase/lipoamidase: BG04_904.
* NAD+ <=> Nicotinamide. NAD+ + Protein N6-acetyl-L-lysine + H2O <=> Nicotinamide + Protein lysine + O-Acetyl-ADP-ribose + H+ (R10634, EC 2.3.1.286). Catalysed by NAD-dependent protein deacetylase/lipoamidase: BG04_904.
* dGDP <=> dGTP. dGTP + Pyruvate <=> dGDP + Phosphoenolpyruvate (R01858, EC 2.7.1.40). Catalysed by pyruvate kinase: pyk.
* dGDP <=> dGMP. ATP + dGMP <=> ADP + dGDP (R02090, EC 2.7.4.8). Catalysed by guanylate kinase: gmk.
* dCDP <=> dCMP. ATP + dCMP <=> ADP + dCDP (R01665, EC 2.7.4.25). Catalysed by CMP/dCMP kinase: cmk.
* 4-Methyl-2-oxopentanoate <=> L-Leucine. L-Leucine + H2O + NAD+ <=> 4-Methyl-2-oxopentanoate + Ammonia + NADH + H+ (R01088, EC 1.4.1.9). Catalysed by leucine dehydrogenase: ldh.
* Links Enzyme N6-(lipoyl)lysine + 4-Methyl-2-oxopentanoate and [Dihydrolipoyllysine-residue (2-methylpropanoyl)transferase] S-(3-methylbutanoyl)dihydrolipoyllysine. 4-Methyl-2-oxopentanoate + Enzyme N6-(lipoyl)lysine <=> [Dihydrolipoyllysine-residue (2-methylpropanoyl)transferase] S-(3-methylbutanoyl)dihydrolipoyllysine + CO2 (R01702, EC 1.2.4.4). Catalysed by 2-oxoisovalerate dehydrogenase E1 component subunit alpha: bfmBAA; 2-oxoisovalerate dehydrogenase E1 component subunit beta: bfmBAB.
* L-Alanine <=> Pyruvate. L-Alanine + NAD+ + H2O <=> Pyruvate + Ammonia + NADH + H+ (R00396, EC 1.4.1.1). Catalysed by alanine dehydrogenase: ald (BG04_1778), ald (BG04_2207).
* L-Alanine <=> D-Alanine (R00401, EC 5.1.1.1). Catalysed by alanine racemase: alr (BG04_2499).
* 2,3-Dihydroxytoluene <=> 2-Hydroxy-6-keto-2,4-heptadienoate. 2,3-Dihydroxytoluene + Oxygen <=> 2-Hydroxy-6-keto-2,4-heptadienoate (R04089, EC 1.13.11.2). Catalysed by catechol 2,3-dioxygenase: BG04_893.
* Formate <=> CO2. Formate + NAD+ <=> H+ + CO2 + NADH (R00519, EC 1.17.1.9). Catalysed by formate dehydrogenase major subunit: BG04_2031.
* N(omega)-Hydroxyarginine <=> Nitric oxide. 2 N(omega)-Hydroxyarginine + Reduced flavodoxin + 2 Oxygen <=> 2 L-Citrulline + 2 Nitric oxide + Oxidized flavodoxin + 2 H2O (R11713, EC 1.14.14.47). Catalysed by nitric-oxide synthase, bacterial: nos (BG04_2652).
* 4-Guanidinobutanamide <=> 4-Guanidinobutanoate. 4-Guanidinobutanamide + H2O <=> 4-Guanidinobutanoate + Ammonia (R03180, EC 3.5.1.4). Catalysed by amidase: BG04_3326.
* L-Arginine <=> D-Arginine (R00567, EC 5.1.1.10). Catalysed by amino-acid racemase: BG04_494.
* D-Arginine <=> 5-Guanidino-2-oxopentanoate. D-Arginine + 2-Oxo acid <=> 5-Guanidino-2-oxopentanoate + D-Amino acid (R02924, EC 2.6.1.21). Catalysed by D-alanine transaminase: dat.
* L-Arginine <=> N(omega)-Hydroxyarginine. 2 L-Arginine + 2 Reduced flavodoxin + 2 Oxygen <=> 2 N(omega)-Hydroxyarginine + 2 Oxidized flavodoxin + 2 H2O (R11712, EC 1.14.14.47). Catalysed by nitric-oxide synthase, bacterial: nos.
* L-Citrulline <=> L-Arginine. 2 L-Arginine + 3 Reduced flavodoxin + 4 Oxygen <=> 2 L-Citrulline + 2 Nitric oxide + 3 Oxidized flavodoxin + 4 H2O (R11711, EC 1.14.14.47). Catalysed by nitric-oxide synthase, bacterial: nos.
* Indole <=> L-Tryptophan. L-Serine + Indole <=> L-Tryptophan + H2O (R00674, EC 4.2.1.20). Catalysed by tryptophan synthase alpha chain: trpA; tryptophan synthase beta chain: trpB.
* Pyridoxamine phosphate <=> Pyridoxamine. ATP + Pyridoxamine <=> ADP + Pyridoxamine phosphate (R02493, EC 2.7.1.35). Catalysed by pyridoxine kinase: pdxK.
* D-Glucono-1,5-lactone <=> beta-D-Glucose. beta-D-Glucose + NAD+ <=> D-Glucono-1,5-lactone + NADH + H+ (R01520, EC 1.1.1.47). Catalysed by glucose 1-dehydrogenase: gdhB (BG04_285), gdhB (BG04_3132), gdhB (BG04_3338).
* D-Glucono-1,5-lactone <=> beta-D-Glucose. beta-D-Glucose + NADP+ <=> D-Glucono-1,5-lactone + NADPH + H+ (R01521, EC 1.1.1.47). Catalysed by glucose 1-dehydrogenase: gdhB.
* D-Gluconic acid <=> 6-Phospho-D-gluconate. ATP + D-Gluconic acid <=> ADP + 6-Phospho-D-gluconate (R01737, EC 2.7.1.12). Catalysed by gluconokinase: gntK (BG04_3046).
* 2-Dehydro-3-deoxy-D-gluconate <=> (4S)-4,6-Dihydroxy-2,5-dioxohexanoate. 2-Dehydro-3-deoxy-D-gluconate + NAD+ <=> (4S)-4,6-Dihydroxy-2,5-dioxohexanoate + NADH + H+ (R01542, EC 1.1.1.127). Catalysed by 2-dehydro-3-deoxy-D-gluconate 5-dehydrogenase: BG04_3975, BG04_5357.
* O-Phospho-L-serine <=> L-Cysteine. O-Phospho-L-serine + Hydrogen sulfide <=> L-Cysteine + Orthophosphate (R07274, EC 2.5.1.47). Catalysed by cysteine synthase: cysK.
* Thiamine <=> 5-(2-Hydroxyethyl)-4-methylthiazole + 4-Amino-5-hydroxymethyl-2-methylpyrimidine. Thiamine + H2O <=> 4-Amino-5-hydroxymethyl-2-methylpyrimidine + 5-(2-Hydroxyethyl)-4-methylthiazole + H+ (R02133, EC 3.5.99.2). Catalysed by thiaminase (transcriptional activator TenA): tenA (BG04_3180), tenA (BG04_4450).
* N-Formyl-4-amino-5-aminomethyl-2-methylpyrimidine <=> 4-Amino-5-aminomethyl-2-methylpyrimidine. N-Formyl-4-amino-5-aminomethyl-2-methylpyrimidine + H2O <=> 4-Amino-5-aminomethyl-2-methylpyrimidine + Formate (R11313, EC 3.5.1.-). Catalysed by formylaminopyrimidine deformylase: BG04_3179.
* 4-Amino-5-aminomethyl-2-methylpyrimidine <=> 4-Amino-5-hydroxymethyl-2-methylpyrimidine. 4-Amino-5-aminomethyl-2-methylpyrimidine + H2O <=> 4-Amino-5-hydroxymethyl-2-methylpyrimidine + Ammonia (R09993, EC 3.5.99.2). Catalysed by thiaminase (transcriptional activator TenA): tenA.
* Thymine <=> Thymidine. Thymidine + Orthophosphate <=> Thymine + 2-Deoxy-D-ribose 1-phosphate (R01570, EC 2.4.2.2). Catalysed by pyrimidine-nucleoside phosphorylase: pdp.
* Thymidine <=> dTMP. ATP + Thymidine <=> ADP + dTMP (R01567, EC 2.7.1.21). Catalysed by thymidine kinase: tdk (BG04_2164).
* dTTP <=> dTMP. dTTP + H2O <=> dTMP + Diphosphate (R11323, EC 3.6.1.-). Catalysed by nucleoside triphosphate pyrophosphatase: maf.
* Thymidine <=> dTMP. dTMP + H2O <=> Thymidine + Orthophosphate (R01569, EC 3.1.3.5). Catalysed by 5'-nucleotidase: BG04_909; 2',3'-cyclic-nucleotide 2'-phosphodiesterase / 3'-nucleotidase / 5'-nucleotidase: BG04_5167.
* 7,8-Diaminononanoate <=> 8-Amino-7-(carboxyamino)nonanoate. 7,8-Diaminononanoate + CO2 <=> 8-Amino-7-(carboxyamino)nonanoate (R12933, EC 6.3.3.3). Catalysed by dethiobiotin synthetase: bioD.
* 3-Hydroxypimeloyl-CoA <=> 3-Oxopimeloyl-CoA. 3-Hydroxypimeloyl-CoA + NAD+ <=> 3-Oxopimeloyl-CoA + NADH + H+ (R05305, EC 1.1.1.35). Catalysed by 3-hydroxyacyl-CoA dehydrogenase: BG04_1997.
* 3-Oxopimeloyl-CoA <=> Glutaryl-CoA. 3-Oxopimeloyl-CoA + CoA <=> Glutaryl-CoA + Acetyl-CoA (R05586, EC 2.3.1.16). Catalysed by acetyl-CoA acyltransferase: BG04_1996.
* Biotin <=> Biotinyl-5'-AMP. ATP + Biotin <=> Diphosphate + Biotinyl-5'-AMP (R01074, EC 6.3.4.15). Catalysed by BirA family transcriptional regulator, biotin operon repressor / biotin---[acetyl-CoA-carboxylase] ligase: BG04_3683.
* Biotinyl-5'-AMP <=> Holo-[carboxylase]. Biotinyl-5'-AMP + Apo-[carboxylase] <=> AMP + Holo-[carboxylase] (R05145, EC 6.3.4.15). Catalysed by BirA family transcriptional regulator, biotin operon repressor / biotin---[acetyl-CoA-carboxylase] ligase: BG04_3683.
* Allantoate <=> (S)-Ureidoglycine. Allantoate + H2O <=> (S)-Ureidoglycine + Ammonia + CO2 (R02423, EC 3.5.3.9). Catalysed by allantoate deiminase: BG04_5537.
* Urea <=> Urea-1-carboxylate. ATP + Urea + HCO3- <=> ADP + Orthophosphate + Urea-1-carboxylate (R00774, EC 6.3.4.6). Catalysed by urea/guanidine carboxylase: uca (BG04_3270).
* Urea-1-carboxylate <=> CO2. Urea-1-carboxylate + H2O <=> 2 CO2 + 2 Ammonia (R00005, EC 3.5.1.54). Catalysed by allophanate hydrolase: atzF (BG04_3269).
* Urea <=> HCO3-. Urea + 2 H2O <=> HCO3- + 2 Ammonia (R13420, EC 3.5.1.5). Catalysed by urease subunit alpha: ureC (BG04_5492); urease subunit beta: ureB (BG04_5493); urease subunit gamma: ureA (BG04_5494).
* HCO3- <=> CO2. HCO3- + H+ <=> CO2 + H2O (R10092, EC 4.2.1.1). Catalysed by carbonic anhydrase: BG04_1864, BG04_5053; carbonic anhydrase: BG04_1849.
* (S)-Ureidoglycine <=> Glycine. (S)-Ureidoglycine + Glyoxylate <=> Glycine + Oxalureate (R10908, EC 2.6.1.112). Catalysed by (S)-ureidoglycine---glyoxylate transaminase: pucG (BG04_5536).
* Starch <=> Dextrin. Starch <=> Dextrin + Maltose (R02112, EC 3.2.1.1, 3.2.1.2). Catalysed by alpha-amylase: BG04_2237, BG04_4873; beta-amylase: spoII (BG04_2646).
* Maltodextrin <=> Maltose. Maltodextrin + H2O <=> Maltose (R11262, EC 3.2.1.1, 3.2.1.2). Catalysed by alpha-amylase: BG04_2237, BG04_4873; beta-amylase: spoII.
* Maltose <=> D-Glucose. Maltose + H2O <=> 2 D-Glucose (R00028, EC 3.2.1.20). Catalysed by alpha-glucosidase: gsj, malL.
* S-Adenosyl-L-homocysteine <=> S-Inosyl-L-homocysteine. S-Adenosyl-L-homocysteine + H2O <=> S-Inosyl-L-homocysteine + Ammonia (R00193, EC 3.5.4.28). Catalysed by 5-methylthioadenosine/S-adenosylhomocysteine deaminase: BG04_3240.
* Tetrahydrobiopterin <=> 7,8-Dihydrobiopterin. Tetrahydrobiopterin + NADP+ <=> 7,8-Dihydrobiopterin + NADPH + H+ (R11765, EC 1.5.1.3). Catalysed by dihydrofolate reductase: dfrD, dfrA.
* L-2,4-Diaminobutanoate <=> 1,3-Diaminopropane. L-2,4-Diaminobutanoate <=> 1,3-Diaminopropane + CO2 (R07650, EC 4.1.1.86). Catalysed by L-2,4-diaminobutyrate decarboxylase: BG04_986.
* Reduced FMN <=> FMN. Reduced FMN + NADP+ <=> FMN + NADPH + H+ (R05706, EC 1.5.1.38, 1.5.1.39). Catalysed by FMN reductase: ssuE, BG04_4365; FMN reductase (NADPH): nfrA1 (BG04_5498); FMN reductase [NAD(P)H]: nfrA2.
* Reduced FMN <=> Dimethylbenzimidazole. Reduced FMN + Oxygen <=> Dimethylbenzimidazole + D-Erythrose 4-phosphate + H2O (R09083, EC 1.13.11.79). Catalysed by 5,6-dimethylbenzimidazole synthase: bluB (BG04_3258).
* Reduced FMN <=> Prenylated FMNH2. Dimethylallyl phosphate + Reduced FMN <=> Prenylated FMNH2 + Orthophosphate (R11225, EC 2.5.1.129). Catalysed by flavin prenyltransferase: bsdB.
* S-(Hydroxymethyl)glutathione <=> S-Formylglutathione. S-(Hydroxymethyl)glutathione + NAD+ <=> S-Formylglutathione + NADH + H+ (R06983, EC 1.1.1.284). Catalysed by S-(hydroxymethyl)glutathione dehydrogenase / alcohol dehydrogenase: BG04_4604, BG04_552.
* Methylamine <=> N-Methyl-L-glutamate. Methylamine + L-Glutamate <=> Ammonia + N-Methyl-L-glutamate (R01586, EC 2.1.1.21). Catalysed by methylamine---glutamate N-methyltransferase subunit C: BG04_5799.
* Molybdoenzyme molybdenum cofactor <=> Guanylyl molybdenum cofactor. Molybdoenzyme molybdenum cofactor + GTP <=> Guanylyl molybdenum cofactor + Diphosphate (R11581, EC 2.7.7.77). Catalysed by molybdenum cofactor guanylyltransferase: BG04_2027.
* Molybdoenzyme molybdenum cofactor <=> Cytidylyl molybdenum cofactor. Molybdoenzyme molybdenum cofactor + CTP <=> Cytidylyl molybdenum cofactor + Diphosphate (R11582, EC 2.7.7.76). Catalysed by molybdenum cofactor cytidylyltransferase: BG04_5023.
* Dopamine <=> 3-Methoxytyramine. S-Adenosyl-L-methionine + Dopamine <=> S-Adenosyl-L-homocysteine + 3-Methoxytyramine (R04301, EC 2.1.1.6). Catalysed by catechol O-methyltransferase: BG04_4715.
* Homovanillate <=> 3,4-Dihydroxyphenylacetate. S-Adenosyl-L-methionine + 3,4-Dihydroxyphenylacetate <=> S-Adenosyl-L-homocysteine + Homovanillate (R03304, EC 2.1.1.6). Catalysed by catechol O-methyltransferase: BG04_4715.
* 5-Oxoproline <=> L-Glutamate. ATP + 5-Oxoproline + 2 H2O <=> ADP + Orthophosphate + L-Glutamate (R00251, EC 3.5.2.9). Catalysed by 5-oxoprolinase (ATP-hydrolysing) subunit A: BG04_3253, BG04_4872.
* Propanoate <=> Propanoyl-CoA. ATP + Propanoate + CoA <=> AMP + Diphosphate + Propanoyl-CoA (R00925, EC 6.2.1.1). Catalysed by acetyl-CoA synthetase: BG04_1802, BG04_4837.
* Propanoate <=> Propanoyl phosphate. ATP + Propanoate <=> ADP + Propanoyl phosphate (R01353, EC 2.7.2.1). Catalysed by acetate kinase: ackA.
* D-Tagatose 6-phosphate <=> D-Tagatose 1,6-bisphosphate. D-Tagatose 6-phosphate + ATP <=> D-Tagatose 1,6-bisphosphate + ADP (R03236, EC 2.7.1.11). Catalysed by 6-phosphofructokinase 1: pfkA.
* D-Tagatose 6-phosphate <=> D-Tagatose 1,6-bisphosphate. CTP + D-Tagatose 6-phosphate <=> CDP + D-Tagatose 1,6-bisphosphate (R03237, EC 2.7.1.11). Catalysed by 6-phosphofructokinase 1: pfkA.
* D-Tagatose 6-phosphate <=> D-Tagatose 1,6-bisphosphate. UTP + D-Tagatose 6-phosphate <=> UDP + D-Tagatose 1,6-bisphosphate (R03238, EC 2.7.1.11). Catalysed by 6-phosphofructokinase 1: pfkA.
* D-Tagatose 6-phosphate <=> D-Tagatose 1,6-bisphosphate. ITP + D-Tagatose 6-phosphate <=> IDP + D-Tagatose 1,6-bisphosphate (R03239, EC 2.7.1.11). Catalysed by 6-phosphofructokinase 1: pfkA.
* myo-Inositol 4-phosphate <=> myo-Inositol. myo-Inositol 4-phosphate + H2O <=> myo-Inositol + Orthophosphate (R01186, EC 3.1.3.25). Catalysed by myo-inositol-1(or 4)-monophosphatase: BG04_3651.
* 4-Aminobutyraldehyde <=> 4-Aminobutanoate. 4-Aminobutyraldehyde + NADP+ + H2O <=> 4-Aminobutanoate + NADPH + H+ (R01986, EC 1.2.1.3). Catalysed by aldehyde dehydrogenase (NAD+): BG04_287, BG04_3855, BG04_4339, BG04_4449.
* 4-Aminobutyraldehyde <=> 4-Aminobutanoate. 4-Aminobutyraldehyde + NAD+ + H2O <=> 4-Aminobutanoate + NADH + H+ (R02549, EC 1.2.1.3). Catalysed by aldehyde dehydrogenase (NAD+): BG04_287, BG04_3855, BG04_4339, BG04_4449.
* Putrescine <=> N-Acetylputrescine. Acetyl-CoA + Putrescine <=> CoA + N-Acetylputrescine (R01154, EC 2.3.1.57). Catalysed by diamine N-acetyltransferase: speG (BG04_4059), BG04_640.
* Putrescine <=> 4-Aminobutyraldehyde. Putrescine + 2-Oxoglutarate <=> 4-Aminobutyraldehyde + L-Glutamate (R01155, EC 2.6.1.82). Catalysed by putrescine aminotransferase: BG04_3159.
* 5-Hydroxy-N-formylkynurenine <=> 5-Hydroxykynurenine. 5-Hydroxy-N-formylkynurenine + H2O <=> 5-Hydroxykynurenine + Formate (R04911, EC 3.5.1.9). Catalysed by arylformamidase: kynB.
* L-Adrenaline <=> L-Metanephrine. S-Adenosyl-L-methionine + L-Adrenaline <=> S-Adenosyl-L-homocysteine + L-Metanephrine (R02920, EC 2.1.1.6). Catalysed by catechol O-methyltransferase: BG04_4715.
* 3,4-Dihydroxymandelaldehyde <=> 3,4-Dihydroxyphenylethyleneglycol. 3,4-Dihydroxyphenylethyleneglycol + NAD+ <=> 3,4-Dihydroxymandelaldehyde + NADH + H+ (R04880, EC 1.1.1.1). Catalysed by S-(hydroxymethyl)glutathione dehydrogenase / alcohol dehydrogenase: BG04_4604, BG04_552.
* 3,4-Dihydroxyphenylethyleneglycol <=> 3-Methoxy-4-hydroxyphenylethyleneglycol. S-Adenosyl-L-methionine + 3,4-Dihydroxyphenylethyleneglycol <=> S-Adenosyl-L-homocysteine + 3-Methoxy-4-hydroxyphenylethyleneglycol (R04881, EC 2.1.1.6). Catalysed by catechol O-methyltransferase: BG04_4715.
* 3,4-Dihydroxymandelate <=> 3-Methoxy-4-hydroxymandelate. S-Adenosyl-L-methionine + 3,4-Dihydroxymandelate <=> S-Adenosyl-L-homocysteine + 3-Methoxy-4-hydroxymandelate (R04887, EC 2.1.1.6). Catalysed by catechol O-methyltransferase: BG04_4715.
* L-Noradrenaline <=> L-Normetanephrine. S-Adenosyl-L-methionine + L-Noradrenaline <=> S-Adenosyl-L-homocysteine + L-Normetanephrine (R02534, EC 2.1.1.6). Catalysed by catechol O-methyltransferase: BG04_4715.
* Creatinine <=> N-Methylhydantoin. Creatinine + H2O <=> N-Methylhydantoin + Ammonia (R02922, EC 3.5.4.21). Catalysed by cytosine/creatinine deaminase: BG04_3274.
* L-Glutamate 5-semialdehyde <=> L-Glutamate. L-Glutamate 5-semialdehyde + NAD+ + H2O <=> L-Glutamate + NADH + H+ (R00245, EC 1.2.1.88). Catalysed by 1-pyrroline-5-carboxylate dehydrogenase: pruA.
* 3'-Phosphoadenylyl sulfate <=> Adenylyl sulfate. 3'-Phosphoadenylyl sulfate + H2O <=> Adenylyl sulfate + Orthophosphate (R00508, EC 3.1.3.7). Catalysed by bifunctional oligoribonuclease and PAP phosphatase NrnA: nrnA (BG04_1773).
* Parapyruvate <=> Pyruvate. Parapyruvate <=> 2 Pyruvate (R00008, EC 4.1.3.17). Catalysed by 4-hydroxy-4-methyl-2-oxoglutarate aldolase: BG04_4663.
* Galactitol <=> Galactitol 1-phosphate. Galactitol + Protein N(pi)-phospho-L-histidine <=> Galactitol 1-phosphate + Protein histidine (R05570, EC 2.7.1.200). Catalysed by galactitol PTS system EIIA component: BG04_132; galactitol PTS system EIIB component: BG04_130, BG04_131; galactitol PTS system EIIC component: BG04_129.
* D-Galactose <=> D-Tagatose (R13545, EC 5.3.1.4). Catalysed by L-arabinose isomerase: BG04_415.
* Lactose <=> alpha-D-Glucose + D-Galactose. Lactose + H2O <=> alpha-D-Glucose + D-Galactose (R01678, EC 3.2.1.23). Catalysed by beta-galactosidase: BG04_4479.
* Raffinose <=> Sucrose. Raffinose + H2O <=> D-Galactose + Sucrose (R01103, EC 3.2.1.22). Catalysed by alpha-galactosidase: BG04_5240; alpha-galactosidase: BG04_2750.
* Raffinose <=> Melibiose. Raffinose + H2O <=> Melibiose + D-Fructose (R02410, EC 3.2.1.26). Catalysed by beta-fructofuranosidase: BG04_3874, BG04_681, BG04_775.
* Melibiose <=> D-Glucose. Melibiose + H2O <=> D-Galactose + D-Glucose (R01101, EC 3.2.1.22). Catalysed by alpha-galactosidase: BG04_5240; alpha-galactosidase: BG04_2750.
* Stachyose <=> D-Gal alpha 1->6D-Gal alpha 1->6D-Glucose. Stachyose + H2O <=> D-Gal alpha 1->6D-Gal alpha 1->6D-Glucose + D-Fructose (R03635, EC 3.2.1.26). Catalysed by beta-fructofuranosidase: BG04_3874, BG04_681, BG04_775.
* D-Gal alpha 1->6D-Gal alpha 1->6D-Glucose <=> D-Galactose. D-Gal alpha 1->6D-Gal alpha 1->6D-Glucose + H2O <=> D-Galactose + Melibiose (R05549, EC 3.2.1.22). Catalysed by alpha-galactosidase: BG04_5240; alpha-galactosidase: BG04_2750.
* Raffinose <=> Stachyose. Stachyose + H2O <=> Raffinose + D-Galactose (R03634, EC 3.2.1.22). Catalysed by alpha-galactosidase: BG04_5240; alpha-galactosidase: BG04_2750.
* sn-Glycerol 3-phosphate <=> Glycerone phosphate. sn-Glycerol 3-phosphate + NAD+ <=> Glycerone phosphate + NADH + H+ (R00842, EC 1.1.1.94). Catalysed by glycerol-3-phosphate dehydrogenase (NAD(P)+): BG04_1256.
* sn-Glycerol 3-phosphate <=> Glycerone phosphate. sn-Glycerol 3-phosphate + NADP+ <=> Glycerone phosphate + NADPH + H+ (R00844, EC 1.1.1.94). Catalysed by glycerol-3-phosphate dehydrogenase (NAD(P)+): BG04_1256.
* sn-Glycerol 3-phosphate <=> Glycerol. ATP + Glycerol <=> ADP + sn-Glycerol 3-phosphate (R00847, EC 2.7.1.30). Catalysed by glycerol kinase: glpK (BG04_2824).
* sn-Glycerol 3-phosphate <=> Glycerone phosphate. sn-Glycerol 3-phosphate + FAD <=> Glycerone phosphate + FADH2 (R00848, EC 1.1.5.3). Catalysed by glycerol-3-phosphate dehydrogenase: BG04_2825.
* sn-Glycerol 3-phosphate <=> 1-Acyl-sn-glycerol 3-phosphate. Acyl phosphate + sn-Glycerol 3-phosphate <=> 1-Acyl-sn-glycerol 3-phosphate + Orthophosphate (R12241, EC 2.3.1.275). Catalysed by acyl phosphate:glycerol-3-phosphate acyltransferase: plsY (BG04_4999), plsY (BG04_5328).
* 1,2-Diacyl-sn-glycerol <=> Phosphatidate. ATP + 1,2-Diacyl-sn-glycerol <=> ADP + Phosphatidate (R02240, EC 2.7.1.107). Catalysed by diacylglycerol kinase (ATP): dagK (BG04_2585).
* 1,2-Diacyl-sn-glycerol <=> 3-D-Glucosyl-1,2-diacylglycerol. UDP-glucose + 1,2-Diacyl-sn-glycerol <=> UDP + 3-D-Glucosyl-1,2-diacylglycerol (R02689, EC 2.4.1.315). Catalysed by processive 1,2-diacylglycerol beta-glucosyltransferase: BG04_2018, BG04_3955, BG04_5499.
* 3-D-Glucosyl-1,2-diacylglycerol <=> Diglucosyldiacylglycerol. 3-D-Glucosyl-1,2-diacylglycerol + UDP-glucose <=> Diglucosyldiacylglycerol + UDP (R04377, EC 2.4.1.315). Catalysed by processive 1,2-diacylglycerol beta-glucosyltransferase: BG04_2018, BG04_3955, BG04_5499.
* Diglucosyldiacylglycerol <=> Glycerophosphoglycoglycerolipid. Phosphatidylglycerol + Diglucosyldiacylglycerol <=> 1,2-Diacyl-sn-glycerol + Glycerophosphoglycoglycerolipid (R05081, EC 2.7.8.20). Catalysed by lipoteichoic acid synthase: ltaS1 (BG04_3139), BG04_4326, ltaS1 (BG04_860).
* alpha-Kojibiosyldiacylglycerol <=> Glycerophosphoglycoglycerolipid. Phosphatidylglycerol + alpha-Kojibiosyldiacylglycerol <=> 1,2-Diacyl-sn-glycerol + Glycerophosphoglycoglycerolipid (R10849, EC 2.7.8.20). Catalysed by lipoteichoic acid synthase: ltaS1, BG04_4326.
* N-Acetyl-D-glucosamine 6-phosphate <=> D-Glucosamine 6-phosphate. N-Acetyl-D-glucosamine 6-phosphate + H2O <=> D-Glucosamine 6-phosphate + Acetate (R02059, EC 3.5.1.25). Catalysed by N-acetylglucosamine-6-phosphate deacetylase: nagA (BG04_3477).
* N-Acetyl-D-glucosamine 6-phosphate <=> N-Acetylmuramic acid 6-phosphate. (R)-Lactate + N-Acetyl-D-glucosamine 6-phosphate <=> N-Acetylmuramic acid 6-phosphate + H2O (R08555, EC 4.2.1.126). Catalysed by N-acetylmuramic acid 6-phosphate etherase: murQ (BG04_3175), murQ (BG04_3310), murQ (BG04_634).
* 3-(Methylthio)propanoate <=> 1,2-Dihydroxy-5-(methylthio)pent-1-en-3-one. 1,2-Dihydroxy-5-(methylthio)pent-1-en-3-one + Oxygen <=> 3-(Methylthio)propanoate + Formate + CO (R07363, EC 1.13.11.53). Catalysed by 1,2-dihydroxy-3-keto-5-methylthiopentene dioxygenase: BG04_3552.
* Lactosylceramide <=> Globotriaosylceramide. H2O + Globotriaosylceramide <=> D-Galactose + Lactosylceramide (R05961, EC 3.2.1.22). Catalysed by alpha-galactosidase: BG04_5240; alpha-galactosidase: BG04_2750.
* Ethanolamine <=> Acetaldehyde. Ethanolamine <=> Acetaldehyde + Ammonia (R00749, EC 4.3.1.7). Catalysed by ethanolamine ammonia-lyase large subunit: eutB (BG04_4985); ethanolamine ammonia-lyase small subunit: BG04_4984; ethanolamine utilization protein EutA: BG04_4986.
* CDP-diacylglycerol <=> Phosphatidylglycerophosphate. CDP-diacylglycerol + sn-Glycerol 3-phosphate <=> CMP + Phosphatidylglycerophosphate (R01801, EC 2.7.8.5). Catalysed by CDP-diacylglycerol---glycerol-3-phosphate 3-phosphatidyltransferase: pgsA (BG04_1038).
* Phosphatidylglycerophosphate <=> Phosphatidylglycerol. Phosphatidylglycerophosphate + H2O <=> Phosphatidylglycerol + Orthophosphate (R02029, EC 3.1.3.27). Catalysed by phosphatidylglycerophosphatase: BG04_1578.
* Cardiolipin <=> Phosphatidylglycerol. 2 Phosphatidylglycerol <=> Cardiolipin + Glycerol (R07390, EC 2.7.8.-). Catalysed by cardiolipin synthase A/B: cls (BG04_2181), cls (BG04_2775), cls (BG04_3010), cls (BG04_3787), cls (BG04_5592).
* Cardiolipin <=> Phosphatidylglycerol. Phosphatidylglycerol + Phosphatidylethanolamine <=> Cardiolipin + Ethanolamine (R11062, EC 2.7.8.-). Catalysed by cardiolipin synthase C: BG04_4410, BG04_4605.
* D-Glucose 6-phosphate <=> D-Glucose. ATP + D-Glucose <=> ADP + D-Glucose 6-phosphate (R00299, EC 2.7.1.2). Catalysed by glucokinase: glcK.
* D-Glucose 6-phosphate <=> D-Fructose 6-phosphate (R00771, EC 5.3.1.9). Catalysed by glucose-6-phosphate isomerase: pgi.
* D-Ornithine <=> 5-Amino-2-oxopentanoic acid. D-Ornithine + 2-Oxo acid <=> 5-Amino-2-oxopentanoic acid + D-Amino acid (R02459, EC 2.6.1.21). Catalysed by D-alanine transaminase: dat.
* Lactosylceramide <=> Glucosylceramide. Lactosylceramide + H2O <=> Glucosylceramide + D-Galactose (R03355, EC 3.2.1.23). Catalysed by beta-galactosidase: BG04_4479.
* Glutathione <=> Cys-Gly. Glutathione + H2O <=> Cys-Gly + L-Glutamate (R00494, EC 3.4.19.13). Catalysed by gamma-glutamyltranspeptidase / glutathione hydrolase: ggt (BG04_230), capD (BG04_3292), capD (BG04_3294), ggt (BG04_3844), ggt (BG04_5535), ggt (BG04_817).
* Cys-Gly <=> Glycine + L-Cysteine. Cys-Gly + H2O <=> L-Cysteine + Glycine (R00899, EC 3.4.11.1, 3.4.13.-). Catalysed by leucyl aminopeptidase: BG04_1950; dipeptidase D: pepD (BG04_4710).
* Glutathione <=> (5-L-Glutamyl)-L-amino acid. Glutathione + L-Amino acid <=> Cys-Gly + (5-L-Glutamyl)-L-amino acid (R01262, EC 2.3.2.2). Catalysed by gamma-glutamyltranspeptidase / glutathione hydrolase: ggt, capD.
* R-S-Glutathione <=> R-S-Cysteinylglycine. R-S-Glutathione + H2O <=> R-S-Cysteinylglycine + L-Glutamate (R03916, EC 2.3.2.2). Catalysed by gamma-glutamyltranspeptidase / glutathione hydrolase: ggt, capD.
* R-S-Cysteinylglycine <=> S-Substituted L-cysteine. R-S-Cysteinylglycine + H2O <=> S-Substituted L-cysteine + Glycine (R04951, EC 3.4.11.1, 3.4.13.-). Catalysed by leucyl aminopeptidase: BG04_1950; dipeptidase D: pepD.
* Glutathione disulfide <=> Glutathione. Hydrogen peroxide + 2 Glutathione <=> Glutathione disulfide + 2 H2O (R00274, EC 1.11.1.9). Catalysed by glutathione peroxidase: BG04_4285.
* L-Fucose <=> L-Fucono-1,5-lactone. L-Fucose + NAD+ <=> L-Fucono-1,5-lactone + NADH + H+ (R08926, EC 1.1.1.122). Catalysed by D-threo-aldose 1-dehydrogenase: BG04_758.
* Nitroalkane <=> Nitrite. Ethylnitronate + Oxygen + Reduced FMN <=> Acetaldehyde + Nitrite + FMN + H2O (R00025, EC 1.13.12.16). Catalysed by nitronate monooxygenase: BG04_2596.
* (R)-Malate <=> Pyruvate. (R)-Malate + NAD+ <=> Pyruvate + CO2 + NADH + H+ (R00215, EC 1.1.1.83). Catalysed by tartrate dehydrogenase/decarboxylase / D-malate dehydrogenase: BG04_4258.
* 4-Carboxy-4-hydroxy-2-oxoadipate <=> Oxaloacetate. 4-Carboxy-4-hydroxy-2-oxoadipate <=> Oxaloacetate + Pyruvate (R00350, EC 4.1.3.17). Catalysed by 4-hydroxy-4-methyl-2-oxoglutarate aldolase: BG04_4663.
* 4-Hydroxy-2-oxoglutarate <=> Glyoxylate. 4-Hydroxy-2-oxoglutarate <=> Pyruvate + Glyoxylate (R00470, EC 4.1.3.42). Catalysed by 2-dehydro-3-deoxyphosphogluconate aldolase / (4S)-4-hydroxy-2-oxoglutarate aldolase: eda.
* L-Asparagine <=> L-Aspartate. L-Asparagine + H2O <=> L-Aspartate + Ammonia (R00485, EC 3.5.1.1). Catalysed by L-asparaginase: BG04_10, BG04_1270, lanS (BG04_652).
* Nitrile <=> Ammonia. Nitrile + 2 H2O <=> Carboxylate + Ammonia (R00540, EC 3.5.5.1). Catalysed by nitrilase: nIT4.
* L-Asparagine <=> L-Aspartate. ATP + L-Aspartate + L-Glutamine + H2O <=> AMP + Diphosphate + L-Asparagine + L-Glutamate (R00578, EC 6.3.5.4). Catalysed by asparagine synthase (glutamine-hydrolysing): asnB (BG04_2945).
* ITP <=> IDP. ITP + H2O <=> IDP + Orthophosphate (R00719, EC 3.6.1.73). Catalysed by inosine/xanthosine triphosphatase: BG04_1820.
* ITP <=> IMP. ITP + H2O <=> IMP + Diphosphate (R00720, EC 3.6.1.66). Catalysed by XTP/dITP diphosphohydrolase: rdgB.
* ITP <=> IDP. ATP + IDP <=> ADP + ITP (R00722, EC 2.7.4.6). Catalysed by nucleoside-diphosphate kinase: ndk.
* Ethanol <=> Acetaldehyde. Ethanol + NADP+ <=> Acetaldehyde + NADPH + H+ (R00746, EC 1.1.1.2). Catalysed by alcohol dehydrogenase (NADP+): BG04_359.

This pathway is Metabolic pathways - Bacillus megaterium NBRC 15308 = ATCC 14581.
KEGG pathway bmeg01100
